Purine metabolism in an organism or community that the file does not name
Subsystem of Generated from BioCyc Pathway/Genome Database (eriwitt/SBMLComp), a genome-scale metabolic model of an organism or community that the file does not name. It holds 11 reactions and 15 genes.
The model file names no subsystems; reactions are grouped by the subsystem or pathway that their identifiers have in BiGG, VMH, KEGG or MetaCyc, so a group may be only a fragment of its pathway.

1. dGTP triphosphohydrolase, EC 3.1.5.1
   H2O + dGTP => H+ + PPPi + 2'-deoxyguanosine  (CCO-CYTOSOL)
   Genes: SFUM_RS00990

2. ATP:nucleoside-diphosphate phosphatransferase, EC 2.7.4.6
   ATP + dIDP <=> ADP + dITP  (CCO-CYTOSOL)
   Genes: SFUM_RS02570

3. ATP:nucleoside-diphosphate phosphatransferase, EC 2.7.4.6
   ATP + IDP <=> ITP + ADP  (CCO-CYTOSOL)
   Genes: SFUM_RS02570

4. ATP phosphohydrolase (protein-secreting), EC 3.6.1.3, 3.6.1.15
   ATP + H2O => ADP + phosphate + H+  (CCO-CYTOSOL)
   Genes: SFUM_RS15825

5. 2',3'-Cyclic GMP 3'-nucleotidohydrolase, EC 3.1.4.16
   guanosine 2',3'-cyclic monophosphate + H2O => guanosine 3'-monophosphate + H+  (CCO-CYTOSOL)
   Genes: SFUM_RS03860

6. Guanosine 3'-phosphate phosphohydrolase, EC 3.1.3.6
   guanosine 3'-monophosphate + H2O => guanosine + phosphate  (CCO-CYTOSOL)
   Genes: SFUM_RS03860

7. 2',3'-Cyclic AMP 3'-nucleotidohydrolase, EC 3.1.4.16
   adenosine 2',3'-cyclic monophosphate + H2O => adenosine 3'-monophosphate + H+  (CCO-CYTOSOL)
   Genes: SFUM_RS03860

8. 3'-Adenosine monophosphate phosphohydrolase, EC 3.1.3.6
   adenosine 3'-monophosphate + H2O => adenosine + phosphate  (CCO-CYTOSOL)
   Genes: SFUM_RS03860

9. GTP phosphohydrolase (vesicle-releasing), EC 3.6.1.15, 3.6.5.1, 3.6.5.2, 3.6.5.3, 3.6.5.4, 3.6.5.5, 3.6.5.6
   GTP + H2O => H+ + GDP + phosphate  (CCO-CYTOSOL)
   Genes: (SFUM_RS16470) or (SFUM_RS18830) or (SFUM_RS00250) or (SFUM_RS04535) or (SFUM_RS09345) or (SFUM_RS07990) or (SFUM_RS08045)

10. GTP pyrophosphate-lyase (cyclizing), EC 4.6.1.2
   GTP => cyclic-GMP + diphosphate  (CCO-CYTOSOL)
   Genes: (SFUM_RS21815) or (SFUM_RS02880) or (SFUM_RS22245) or (SFUM_RS02885)

11. ATP pyrophosphate-lyase (cyclizing), EC 4.6.1.1
   ATP <=> cyclic-AMP + diphosphate  (CCO-CYTOSOL)
   Genes: (SFUM_RS21815) or (SFUM_RS02880) or (SFUM_RS22245) or (SFUM_RS02885)

Genes: SFUM_RS00990, SFUM_RS02570, SFUM_RS15825, SFUM_RS03860, SFUM_RS16470, SFUM_RS18830, SFUM_RS00250, SFUM_RS04535, SFUM_RS09345, SFUM_RS07990, SFUM_RS08045, SFUM_RS21815, SFUM_RS02880, SFUM_RS22245, SFUM_RS02885